One subsystem of Sco-GEM (hongzhonglu/AlphaGEM), a genome-scale metabolic model of Streptomyces coelicolor A3(2): 5 reactions and 6 genes.
The model file names no subsystems; reactions are grouped by the subsystem or pathway that their identifiers have in BiGG, VMH, KEGG or MetaCyc, so a group may be only a fragment of its pathway.

1. 4-sulfobenzyl alcohol dehydrogenase, EC 1.1.1.257
   4-sulfobenzylalcohol + NAD+ <=> 4-sulfobenzaldehyde + H+ + NADH  (cytoplasm)
   Genes: SCO2477
   Rhea 24412; KEGG R05271; MetaNetX MNXR109444

2. 4-sulfobenzaldehyde dehydrogenase, EC 1.2.1.62
   H2O + NAD+ + 4-sulfobenzaldehyde <=> 4-sulfobenzoate + 2 H+ + NADH  (cytoplasm)
   Genes: meI or cyp158a1
   Rhea 18833; KEGG R05272; MetaNetX MNXR109445

3. phenylitaconyl-CoA hydratase, EC 4.2.1.17
   H2O + (E)-2-benzylidenesuccinyl-CoA => 2-carboxymethyl-3-hydroxyphenylpropanoyl-CoA  (cytoplasm)
   Genes: SCO0364 or SCO4930
   KEGG R05599; MetaNetX MNXR102822, MNXR122588

4. Toluene dioxygenase, EC 1.14.12.11
   H+ + NADH + O2 + toluene => NAD+ + toluene-cis-1,2-dihydrodiol  (cytoplasm)
   Rhea 16740; KEGG R03559; MetaNetX MNXR108251

5. 4-hydroxybenzaldehyde dehydrogenase;NADP+-4-hydroxybenzaldehyde dehydrogenase;NADP+-benzaldehyde dehydrogenase, EC 1.2.1.96
   NADP+ + H2O + 4-hydroxybenzaldehyde => NADPH + 2 H+ + 4-hydroxybenzoate  (cytoplasm)
   Genes: SCO3420
   KEGG R01294; MetaNetX MNXR106904

Subsystem: Toluene degradation